Riboflavin metabolism - Flavobacterium psychrophilum JIP02/86
KEGG pathway fps00740
Organism: Flavobacterium psychrophilum JIP02/86 (Prokaryotes > Bacteria > Bacteroidota > Flavobacterium)
The steps and any description are KEGG's general ones. This genome's genes are matched to them by orthology.
Class: Metabolism > Metabolism of cofactors and vitamins

Riboflavin biosynthesis, plants and bacteria, GTP => riboflavin/FMN/FAD (module M00125, partly present)
(1) GTP => 2,5-Diamino-6-(5-phospho-D-ribosylamino)pyrimidin-4(3H)-one. GTP + 4 H2O <=> Formate + 2,5-Diamino-6-(5-phospho-D-ribosylamino)pyrimidin-4(3H)-one + 2 Orthophosphate (R00425, EC 3.5.4.25). Catalysed by 3,4-dihydroxy 2-butanone 4-phosphate synthase / GTP cyclohydrolase II: ribBA (FP1589).
(2) 2,5-Diamino-6-(5-phospho-D-ribosylamino)pyrimidin-4(3H)-one => 5-Amino-6-(5'-phosphoribosylamino)uracil. 2,5-Diamino-6-(5-phospho-D-ribosylamino)pyrimidin-4(3H)-one + H2O <=> 5-Amino-6-(5'-phosphoribosylamino)uracil + Ammonia (R03459, EC 3.5.4.26). Catalysed by diaminohydroxyphosphoribosylaminopyrimidine deaminase / 5-amino-6-(5-phosphoribosylamino)uracil reductase: ribD (FP2025).
(3) 5-Amino-6-(5'-phosphoribosylamino)uracil => 5-Amino-6-(5'-phospho-D-ribitylamino)uracil. 5-Amino-6-(5'-phospho-D-ribitylamino)uracil + NADP+ <=> 5-Amino-6-(5'-phosphoribosylamino)uracil + NADPH + H+ (R03458, EC 1.1.1.193). Catalysed by diaminohydroxyphosphoribosylaminopyrimidine deaminase / 5-amino-6-(5-phosphoribosylamino)uracil reductase: ribD.
(4) 5-Amino-6-(5'-phospho-D-ribitylamino)uracil => 5-Amino-6-(1-D-ribitylamino)uracil. Reaction R07280. No gene is listed for this step.
(5) New starting compound: D-Ribulose 5-phosphate => L-3,4-Dihydroxybutan-2-one 4-phosphate. D-Ribulose 5-phosphate <=> L-3,4-Dihydroxybutan-2-one 4-phosphate + Formate (R07281, EC 4.1.99.12). Catalysed by 3,4-dihydroxy 2-butanone 4-phosphate synthase / GTP cyclohydrolase II: ribBA.
(6) 5-Amino-6-(1-D-ribitylamino)uracil + L-3,4-Dihydroxybutan-2-one 4-phosphate => 6,7-Dimethyl-8-(D-ribityl)lumazine. 5-Amino-6-(1-D-ribitylamino)uracil + L-3,4-Dihydroxybutan-2-one 4-phosphate <=> 6,7-Dimethyl-8-(D-ribityl)lumazine + 2 H2O + Orthophosphate (R04457, EC 2.5.1.78). Catalysed by 6,7-dimethyl-8-ribityllumazine synthase: ribH (FP2003).
(7) 6,7-Dimethyl-8-(D-ribityl)lumazine => Riboflavin. 2 6,7-Dimethyl-8-(D-ribityl)lumazine <=> Riboflavin + 5-Amino-6-(1-D-ribitylamino)uracil (R00066, EC 2.5.1.9). Catalysed by riboflavin synthase: ribE (FP2383).
(8) Riboflavin => FMN. ATP + Riboflavin <=> ADP + FMN (R00549, EC 2.7.1.26). Catalysed by riboflavin kinase / FMN adenylyltransferase: ribF (FP0233).
(9) FMN => FAD. ATP + FMN <=> Diphosphate + FAD (R00161, EC 2.7.7.2). Catalysed by riboflavin kinase / FMN adenylyltransferase: ribF.
